AGORA2 Staphylococcus pseudintermedius HKU10 03: Glyoxylate and dicarboxylate metabolism
Organism: Staphylococcus pseudintermedius HKU10 03
12 reactions and 16 genes.

reaction | equation | compartment | EC | gene rule | PMID
2-Hydroxy-3-oxoadipate glyoxylate-lyase (carboxylating) | 2-Hydroxy-3-oxoadipate + CO2 <-> 2-Oxoglutarate + glyoxylate + H+ | cytosol | - | SPSINT_RS03810 or menD | -
glu-L[c]:ferredoxin oxidoreductase (transaminating) | Oxidized ferredoxin + 2 L-glutamate <-> 2-Oxoglutarate + Reduced ferredoxin + L-glutamine | cytosol | 1.4.7.1 | 937773.3.1613_5.peg | -
Glyoxylate Oxidase | glyoxylate + H2O + NAD+ -> 2 H+ + NADH + oxalate(2-) | cytosol | - | P3U61_RS03465 or SPSINT_RS09135 or SPSINT_RS08565 or P3U61_RS01760 or P3U61_RS04040 | -
Glycolate dehydrogenase (NAD) | glyoxylate + H+ + NADH -> glycolate + NAD+ | cytosol | 1.1.1.26 | ((SPSINT_RS03195 or SPSINT_RS10020) and (SPSINT_RS03195 or SPSINT_RS10020)) or (SPSINT_RS03195 or SPSINT_RS10020) | -
Glycolate oxidase | glycolate + O2 -> glyoxylate + Hydrogen peroxide | cytosol | 1.1.3.15 | WP_014612996.1 or (unknown gene and SPSINT_RS10835) | -
Glycolate Dehydrogenase (NADP) | glyoxylate + H+ + NADPH -> glycolate + NADP+ | cytosol | 1.1.1.79 | (SPSINT_RS10020 or SPSINT_RS03195) and (SPSINT_RS10020 or SPSINT_RS03195) | -
Glycolate oxidase | glycolate + Ubiquinone-8 -> glyoxylate + Ubiquinol-8 | cytosol | 1.1.3.15 | SPSINT_RS10835 and unknown genes | -
Glycolate oxidase | glycolate + Menaquinone 8 -> glyoxylate + Menaquinol 8 | cytosol | 1.1.3.15 | SPSINT_RS10835 and unknown genes | -
Glycolate oxidase | 2-Demethylmenaquinone 8 + glycolate -> 2-Demethylmenaquinol 8 + glyoxylate | cytosol | 1.1.3.15 | SPSINT_RS10835 and unknown genes | -
Formate Dehydrogenase | Formate + NAD+ -> CO2 + NADH | cytosol | 1.2.1.2 | SPSINT_RS10045 or SPSINT_RS09920 | -
hydroxypyruvate isomerase | 3-hydroxypyruvate <-> 2-Hydroxy-3-oxopropanoate | cytosol | 5.3.1.22 | lacA | -
Phosphoglycolate Phosphatase | 2-phosphonatoglycolate(3-) + H2O -> glycolate + phosphate | cytosol | 3.1.3.18 | SPSINT_RS10110 | -

Genes: SPSINT_RS03810, menD, SPSINT_RS10045, SPSINT_RS09920, 937773.3.1613_5.peg, P3U61_RS03465, SPSINT_RS09135, SPSINT_RS08565, P3U61_RS01760, P3U61_RS04040, SPSINT_RS03195, SPSINT_RS10020, WP_014612996.1, SPSINT_RS10835, lacA, SPSINT_RS10110